Organism: Homo sapiens
Category: Metabolite Pathway / Metabolic

Description
A triglyceride (TG, triacylglycerol, TAG, or triacylglyceride) is an ester derived from glycerol and three fatty acids. Triglycerides are the main constituents of body fat in humans and other animals, as well as vegetable fat. They are also present in the blood to enable the bidirectional transference of adipose fat and blood glucose from the liver, and are a major component of human skin oils. (Wikipedia) De novo biosynthesis of triglycerides is also known as the phosphatidic acid pathway, and it is mainly associated with the liver and adipose tissue. All membrane-localized enzymes are coloured dark green in the image. First, dihydroxyacetone phosphate (or glycerone phosphate) from glycolysis is used by the cytosolic enzyme glycerol-3-phosphate dehydrogenase [NAD(+)] to synthesize sn-glycerol 3-phosphate. Second, the mitochondrial outer membrane enzyme glycerol-3-phosphate acyltransferase esterifies an acyl-group to the sn-1 position of sn-glycerol 3-phosphate to form 1-acyl-sn-glycerol 3-phosphate (lysophosphatidic acid or LPA). The next three steps are localized to the endoplasmic reticulum membrane. The enzyme 1-acyl-sn-glycerol-3-phosphate acyltransferase converts LPA into phosphatidic acid (1,2-diacyl-sn-glycerol 3-phosphate) by esterifying an acyl-group to the sn-2 position of the glycerol backbone. Next, magnesium-dependent phosphatidate phosphatase catalyzes the conversion of phosphatidic acid into diacylglycerol. Last, the enzyme diacylglycerol O-acyltransferase synthesizes triacylglycerol from diacylglycerol and a fatty acyl-CoA.

Proteins
Glycerol-3-phosphate acyltransferase 1, mitochondrial (GPAM, Q9HCL2); Glycerol-3-phosphate dehydrogenase [NAD(+)], cytoplasmic (GPD1, P21695); 1-acyl-sn-glycerol-3-phosphate acyltransferase alpha (AGPAT1, Q99943); Diacylglycerol O-acyltransferase 1 (DGAT1, O75907); Phosphatidate phosphatase LPIN1 (LPIN1, Q14693)

Metabolites
Coenzyme A; DG(14:0/22:0/0:0); Dihydroxyacetone phosphate; Docosanoyl-CoA; Glycerol 3-phosphate; Hydrogen Ion; LPA(14:0/0:0); Linoleoyl-CoA; NAD; NADH; PA(14:0/22:0); Phosphate; TG(14:0/22:0/18:2(9Z,12Z)); Tetradecanoyl-CoA; Water

Reactions
1. NADH + Dihydroxyacetone phosphate + Hydrogen Ion => NAD + Glycerol 3-phosphate; enzyme: Glycerol-3-phosphate dehydrogenase [NAD(+)], cytoplasmic (GPD1)
2. Tetradecanoyl-CoA + Glycerol 3-phosphate => Coenzyme A + LPA(14:0/0:0); enzyme: Glycerol-3-phosphate acyltransferase 1, mitochondrial (GPAM)
3. LPA(14:0/0:0) + Docosanoyl-CoA => Coenzyme A + PA(14:0/22:0); enzyme: 1-acyl-sn-glycerol-3-phosphate acyltransferase alpha (AGPAT1)
4. Water + PA(14:0/22:0) => DG(14:0/22:0/0:0) + Phosphate; enzyme: Phosphatidate phosphatase LPIN1 (LPIN1)
5. DG(14:0/22:0/0:0) + Linoleoyl-CoA => Coenzyme A + TG(14:0/22:0/18:2(9Z,12Z)); enzyme: Diacylglycerol O-acyltransferase 1 (DGAT1)

Linked pathways
Glycolysis via Dihydroxyacetone phosphate

References
PMID 18238778, PMID 21873652, PMID 16214399, PMID 8944226, PMID 24549054, PMID 7772607, PMID 14702039, PMID 17974005

Pathway: De Novo Triacylglycerol Biosynthesis TG(14:0/22:0/18:2(9Z,12Z)) (SMP0016344, PW017219)